Others in Escherichia coli KTE185
Subsystem of AGORA2 Escherichia coli KTE185, a genome-scale metabolic model of Escherichia coli KTE185, version 2.01. It holds 6 reactions and 8 genes.

- L-Carnitinyl-CoA ⇌ crotonobetainyl-CoA + H2O in the cytosol. Carnityl-CoA dehydratse (EC 4.2.1.149), encoded by WP_001682553.1 or A13G_RS21910.
- 2,3-Dihydroxybenzoate + ATP + H+ → (2,3-Dihydroxybenzoyl)adenylate + Diphosphate in the cytosol. 2,3-dihydroxybenzoate adenylate synthase (EC 2.7.7.58), encoded by A13G_RS19455.
- L-Arginyl-Protein + H2O + H+ ⇌ Ammonium + Protein L-citrulline in the cytosol. Protein arginine iminohydrolase, encoded by A13G_RS19740.
- NADP+ + Protein dithiol ⇌ H+ + NADPH + Protein disulfide in the cytosol. NADPH protein-disulfide oxidoreductase, encoded by A13G_RS23405.
- ATP + Dephospho-CoA + H+ ⇌ Adenine + 2-(5-triphosphoribosyl)-3-dephospho-CoA in the cytosol. triphosphoribosyl-dephospho-CoA synthase, encoded by WP_001295473.1 or A13G_RS09985.
- H2O + Peptide-L-methionine + Oxidized thioredoxin ⇌ Peptide-L-methionine (R)-S-oxide + Reduced thioredoxin in the cytosol. Peptide-methionine thioredoxin-disulfide S-oxidoreductase, encoded by A13G_RS13410.

Genes: WP_001682553.1, A13G_RS21910, A13G_RS19455, A13G_RS19740, A13G_RS23405, WP_001295473.1, A13G_RS09985, A13G_RS13410